One subsystem of AGORA2 Pseudomonas putida H8234, a genome-scale metabolic model of Pseudomonas putida H8234, version 2.01: 19 reactions and 33 genes.
Reactions are grouped by the subsystem they have in other AGORA2 strains.

1. ATP phosphoribosyltransferase, EC 2.4.2.17
   ATP + 5-Phospho-alpha-D-ribose 1-diphosphate -> Diphosphate + 1-(5-Phosphoribosyl)-ATP  (cytoplasm)
   Genes: 1331671.3.5745_2.peg or 1331671.3.921_1.peg

2. phosphoribosyl-ATP pyrophosphatase, EC 3.6.1.31
   H2O + 1-(5-Phosphoribosyl)-ATP -> H+ + Diphosphate + 1-(5-Phosphoribosyl)-AMP  (cytoplasm)
   Genes: 1331671.3.5873_4.peg

3. phosphoribosyl-AMP cyclohydrolase, EC 3.5.4.19
   H2O + 1-(5-Phosphoribosyl)-AMP -> 1-(5-Phosphoribosyl)-5-[(5-phosphoribosylamino)methylideneamino]imidazole-4-carboxamide  (cytoplasm)
   Genes: 1331671.3.5872_5.peg

4. 1-(5-phosphoribosyl)-5-[(5-phosphoribosylamino)methylideneamino)imidazole-4-carboxamide isomerase, EC 5.3.1.16
   1-(5-Phosphoribosyl)-5-[(5-phosphoribosylamino)methylideneamino]imidazole-4-carboxamide <-> 5-[(5-phospho-1-deoxyribulos-1-ylamino)methylideneamino]-1-(5-phosphoribosyl)imidazole-4-carboxamide  (cytoplasm)
   Genes: 1331671.3.292_6.peg

5. Imidazole-glycerol-3-phosphate synthase, EC 2.4.2.-
   L-glutamine + 5-[(5-phospho-1-deoxyribulos-1-ylamino)methylideneamino]-1-(5-phosphoribosyl)imidazole-4-carboxamide -> 5-Amino-1-(5-Phospho-D-ribosyl)imidazole-4-carboxamide + D-erythro-1-(Imidazol-4-yl)glycerol 3-phosphate + L-glutamate + H+  (cytoplasm)
   Genes: 1331671.3.290_7.peg

6. imidazoleglycerol-phosphate dehydratase, EC 4.2.1.19
   D-erythro-1-(Imidazol-4-yl)glycerol 3-phosphate -> H2O + 3-(Imidazol-4-yl)-2-oxopropyl phosphate  (cytoplasm)
   Genes: 1331671.3.289_8.peg

7. Histidinol-phosphate aminotransferase (EC 2.6.1.9)
   2-Oxoglutarate + L-Histidinol phosphate <-> L-glutamate + 3-(Imidazol-4-yl)-2-oxopropyl phosphate  (cytoplasm)
   Genes: 1331671.3.923_9.peg

8. Nforglu[c] amidohydrolase, EC 3.5.1.68
   H2O + N-Formyl-L-glutamate <-> Formate + L-glutamate  (cytoplasm)
   Genes: L483_RS29750

9. histidinol-phosphatase, EC 3.1.3.15
   H2O + L-Histidinol phosphate -> L-Histidinol + phosphate  (cytoplasm)
   Genes: 1331671.3.6298.peg

10. histidinol dehydrogenase, EC 1.1.1.23
   H2O + L-Histidinol + 2 NAD+ -> 3 H+ + L-histidine + 2 NADH  (cytoplasm)
   Genes: 1331671.3.922_15.peg

11. Histidase, EC 4.3.1.3
   L-histidine -> Ammonium + Urocanate  (cytoplasm)
   Genes: L483_RS29765

12. Urocanase, EC 4.2.1.49
   H2O + Urocanate -> 4-Imidazolone-5-propanoate  (cytoplasm)
   Genes: L483_RS29770 or L483_RS28125

13. Imidazolonepropionase, EC 3.5.2.7
   4-Imidazolone-5-propanoate + H2O -> N-Formimidoyl-L-glutamate + H+  (cytoplasm)
   Genes: L483_RS29755

14. formimidoylglutamase, EC 3.5.3.8
   N-Formimidoyl-L-glutamate + H2O + H+ -> Formamide + L-glutamate  (cytoplasm)

15. N-Formimino-L-glutamate iminohydrolase, EC 3.5.3.8
   N-Formimidoyl-L-glutamate + H2O + H+ <-> N-Formyl-L-glutamate + Ammonium  (cytoplasm)
   Genes: L483_RS29785

16. L-histidinol:NAD+ oxidoreductase
   L-Histidinol + NAD+ <-> H+ + L-Histidinal + NADH  (cytoplasm)
   Genes: L483_RS04675

17. L-histidinal:NAD+ oxidoreductase
   H2O + L-Histidinal + NAD+ -> 2 H+ + L-histidine + NADH  (cytoplasm)
   Genes: L483_RS04675

18. Imidazole Acetaldeyde Dehydrogenase, EC 1.2.1.3
   H2O + imidazole-4-acetaldehyde + NAD+ -> 2 H+ + imidazol-4-ylacetate + NADH  (cytoplasm)
   Genes: L483_RS16700 or L483_RS18975 or L483_RS13860 or L483_RS30190 or L483_RS10325 or L483_RS10810 or L483_RS18740 or L483_RS17790 or L483_RS21550 or L483_RS10705 or L483_RS30980 or L483_RS03585 or L483_RS02830

19. iad[c] amidohydrolase, EC 3.5.1.4
   H2O + Indole-3-acetamide -> indole-3-acetate + Ammonium  (cytoplasm)
   Genes: L483_RS01920 or L483_RS04320 or L483_RS25120

Genes: 1331671.3.5745_2.peg, 1331671.3.921_1.peg, L483_RS29765, 1331671.3.922_15.peg, L483_RS04675, 1331671.3.6298.peg, 1331671.3.923_9.peg, 1331671.3.290_7.peg, 1331671.3.289_8.peg, L483_RS16700, L483_RS18975, L483_RS13860, L483_RS30190, L483_RS10325, L483_RS10810, L483_RS18740, L483_RS17790, L483_RS21550, L483_RS10705, L483_RS30980, L483_RS03585, L483_RS02830, L483_RS01920, L483_RS04320, L483_RS25120, L483_RS29755, L483_RS29785, L483_RS29750, 1331671.3.5872_5.peg, 1331671.3.5873_4.peg, 1331671.3.292_6.peg, L483_RS29770, L483_RS28125

Subsystem: Histidine metabolism